Pathway: beta-Lactam resistance - Bradyrhizobium japonicum USDA 6
KEGG pathway bju01501
Organism: Bradyrhizobium japonicum USDA 6 (Prokaryotes > Bacteria > Alphaproteobacteria > Bradyrhizobium)
Genes are placed on KEGG's reference pathway by orthology. The organism may not use every step.
Only part of this genome's gene assignments is listed here.
Class: Human Diseases > Drug resistance: antimicrobial

Interactions and regulation (reference wiring, genes placed by orthology)
* Key: -> activation, -| inhibition, => induced expression, =| repressed expression, --- binding, -+- dissociation, ..> indirect effect, -/- lost interaction, ... state change.
* BJ6T_09580 [penP] -| beta-Lactam antibiotics
* beta-Lactam antibiotics -| the complex of BJ6T_03140 [acrB] group (BJ6T_03140 [acrB], BJ6T_26950 [acrB], BJ6T_63140 [acrB], BJ6T_68330 [acrB], BJ6T_83300 [acrB]) + BJ6T_63130 [acrA]/BJ6T_68320 [acrA]/BJ6T_83310 [acrA] + BJ6T_52720 [tolC]/BJ6T_67320 [tolC]/BJ6T_53330 [oprM]
* beta-Lactam antibiotics -> BJ6T_12080 [ampG] (indirect effect)

Genes
* BJ6T_63130: ragD protein [K03585]
* BJ6T_68320: hypothetical protein [K03585]
* BJ6T_83310: RND multidrug efflux membrane permease [K03585]
* BJ6T_12080: hypothetical protein [K08218]
* BJ6T_52720: hypothetical protein [K12340]
* BJ6T_67320: outer membrane secretion protein [K12340]
* BJ6T_09580: beta-lactamase L2 precursor [K17836; EC 3.5.2.6]
* BJ6T_03140: transport protein [K18138]
* BJ6T_26950: acrB/AcrD/AcrF family protein [K18138]
* BJ6T_63140: cation efflux protein [K18138]
* BJ6T_68330: hypothetical protein [K18138]
* BJ6T_83300: RND multidrug efflux transporter [K18138]
* BJ6T_53330: outer-membrane immunogenic protein precursor [K18139]

Modules complete in this genome
* beta-Lactam resistance, Bla system (M00627)
